ccme_p (ZOROLOLO/Chroococcidiopsis_GEM): acrylonitrile degradation I
Organism: an organism or community that the file does not name
7 reactions and 3 genes.

1. Acetamide amidohydrolase, EC 3.5.1.4
   H2O + Acetamide -> NH3 + Acetate  (cytosol)
   Genes: NZ_CP083761_1_1094 or NZ_CP083761_1_2783 or NZ_CP083761_1_3933
   KEGG R00321; MetaNetX MNXR95815

2. 2-phenylacetamide amidohydrolase, EC 3.5.1.4
   H2O + H+ + 2-Phenylacetamide -> NH3 + PACT  (cytosol)
   Genes: NZ_CP083761_1_1094 or NZ_CP083761_1_2783 or NZ_CP083761_1_3933
   KEGG R02540; MetaNetX MNXR95813

3. Indole-3-acetamide amidohydrolase, EC 3.5.1.4
   H2O + Indole-3-acetamide -> NH3 + Indoleacetate  (cytosol)
   Genes: NZ_CP083761_1_1094 or NZ_CP083761_1_2783 or NZ_CP083761_1_3933
   KEGG R03096; MetaNetX MNXR95814

4. 4-Guanidinobutanamide amidohydrolase, EC 3.5.1.4
   H2O + 4-Guanidinobutanamide -> NH3 + 4-Guanidinobutanoate  (cytosol)
   Genes: NZ_CP083761_1_1094 or NZ_CP083761_1_2783 or NZ_CP083761_1_3933
   KEGG R03180; MetaNetX MNXR95812

5. AMID5, EC 3.5.1.4
   H2O + Acrylamide -> NH3 + Acrylate  (cytosol)
   Genes: NZ_CP083761_1_1094 or NZ_CP083761_1_2783 or NZ_CP083761_1_3933
   KEGG R05551; MetaNetX MNXR95816

6. Acylamide aminohydrolase, EC 3.5.1.4
   H2O + Benzamide -> NH3 + Benzoate  (cytosol)
   Genes: NZ_CP083761_1_1094 or NZ_CP083761_1_2783 or NZ_CP083761_1_3933
   KEGG R05590; MetaNetX MNXR109702

7. Monocarboxylic acid amide amidohydrolase, EC 3.5.1.4
   H2O + Monocarboxylic acid amide -> NH3 + Carboxylic acid  (cytosol)
   Genes: NZ_CP083761_1_1094 or NZ_CP083761_1_2783 or NZ_CP083761_1_3933
   KEGG R03909; MetaNetX MNXR108518